Retinol metabolism in Mycobacterium bovis BCG str. Korea 1168P
Subsystem of Path2Models BMID000000142369, a genome-scale metabolic model of Mycobacterium bovis BCG str. Korea 1168P. It holds 2 reactions and 3 genes.
The model assigns no subsystems; reactions are grouped by the KEGG pathway of their KEGG reaction, so a group may be only a fragment of its pathway. Arrows are two-way because the pipeline did not curate directions.

1. retinol:NAD+ oxidoreductase (MNXR4592_i), EC 1.1.1.1, 1.1.1.105
   H(+) + NADH(2-) + retinal ⇌ all-trans-retinol + NAD(+)  (intracellular)
   Genes: K60_008140 or K60_019490 or K60_032020
   KEGG R02124

2. retinol: NADP+ oxidoreductase (MNXR4593_i), EC 1.1.1.-, 1.1.1.105, 1.1.1.300
   H(+) + retinal + NADPH ⇌ all-trans-retinol + NADP(+)  (intracellular)
   Genes: K60_008140 or K60_019490 or K60_032020
   KEGG R08379